Arnold2014_fum2_Cntl_Loopless_tpt2 (HAHerrmann/FluxSamplingCol0Fum2): methionine synthesis, threonine synthesis
Organism: Arabidopsis thaliana
3 reactions and 4 genes.

1. H-Ser dehydrogenase (HSerDHNADP_h), EC 1.1.1.3
   Aspartate 4-semialdehyde + NADPH + H+, proton → NADP+ + Homoserine  (chloroplast)
   Genes: 4*(AK-HSDH I [AT1G31230] AK-HSDH II [AT4G19710]) Closed in the default model.

2. H-Ser kinase (HSerK_h), EC 2.7.1.39
   Homoserine + ATP → H+, proton + ADP + O-Phosphohomoserine  (chloroplast)
   Genes: HSK [AT2G17265] Closed in the default model.

3. H-Ser dehydrogenase (HSerDHNAD_h), EC 1.1.1.3
   Aspartate 4-semialdehyde + NADH + H+, proton → NAD+ + Homoserine  (chloroplast)
   Genes: 4*(AK-HSDH I [AT1G31230] AK-HSDH II [AT4G19710]) Closed in the default model.

Genes: 4*, AK-HSDH I, AK-HSDH II, HSK